A KEGG organism pathway
Organism: Mycoplasmopsis synoviae ATCC 25204 (Prokaryotes > Bacteria > Mycoplasmatota > Mycoplasmopsis)
Projected from a reference pathway through KEGG orthologs, so not all of it need apply to this organism.
Only part of this genome's gene assignments is listed here.

## Genes
* VY93_03130: hypothetical protein [K01972; EC 6.5.1.2]
* VY93_02285: DNA helicase [K02314; EC 5.6.2.3]
* VY93_02440: DNA primase [K02316; EC 2.7.7.101]
* VY93_02880: DNA polymerase III DnaE [K02337; EC 2.7.7.7]
* VY93_00010: DNA polymerase III beta subunit [K02338; EC 2.7.7.7]
* VY93_00400: hypothetical protein [K02340; EC 2.7.7.7]
* VY93_00275: DNA polymerase III subunit delta' [K02341; EC 2.7.7.7]
* VY93_00295: DNA polymerase III subunits gamma and tau [K02343; EC 2.7.7.7]
* VY93_02900: single-stranded DNA-binding protein [K03111]
* VY93_03385: ribonuclease HII [K03470; EC 3.1.26.4]
* VY93_00020: DNA polymerase III PolC [K03763; EC 2.7.7.7]

The pathway described above: DNA replication - Mycoplasmopsis synoviae ATCC 25204
KEGG pathway mso03030
Class: Genetic Information Processing > Replication and repair
